A KEGG organism pathway
Organism: Weissella ceti WS105 (Prokaryotes > Bacteria > Bacilli > Weissella)
Projected from a reference pathway through KEGG orthologs, so not all of it need apply to this organism.

Genes
WS105_1121: Preprotein translocase subunit SecE [K03073]
WS105_0197: Sec family type I general secretory protein SecG [K03075]
WS105_1140: Protein translocase subunit SecY [K03076]
WS105_0396: Preprotein translocase subunit YajC [K03210]
WS105_0696: YidC protein [K03217]
WS105_1335: Membrane protein insertase YidC [K03217]
WS105_1073: Protein translocase subunit SecA [K03070; EC 7.4.2.8]
WS105_0333: Signal recognition particle receptor FtsY [K03110]
WS105_0335: Signal recognition particle protein [K03106; EC 3.6.5.4]

The pathway described above: Bacterial secretion system - Weissella ceti WS105
KEGG pathway wci03070
Class: Environmental Information Processing > Membrane transport
